Glyoxylate and dicarboxylate metabolism - Staphylococcus aureus subsp. aureus NCTC8325
KEGG pathway sao00630
Organism: Staphylococcus aureus subsp. aureus NCTC8325 (Prokaryotes > Bacteria > Bacilli > Staphylococcus)
Derived from the reference map by orthology, which does not show that the pathway is active here.
Class: Metabolism > Carbohydrate metabolism

## Reactions
Acetyl-CoA => Acetoacetyl-CoA. 2 Acetyl-CoA <=> CoA + Acetoacetyl-CoA (R00238, EC 2.3.1.9). Catalysed by acetyl-CoA C-acetyltransferase: SAOUHSC_00336, SAOUHSC_00558.
2-Phosphoglycolate => Glycolate. 2-Phosphoglycolate + H2O <=> Glycolate + Orthophosphate (R01334, EC 3.1.3.18). Catalysed by phosphoglycolate phosphatase: SAOUHSC_00538, SAOUHSC_00555.
Hydrogen peroxide => Oxygen. 2 Hydrogen peroxide <=> Oxygen + 2 H2O (R00009, EC 1.11.1.6). Catalysed by catalase: SAOUHSC_01327.
Glycine => L-Serine. 5,10-Methylenetetrahydrofolate + Glycine + H2O <=> Tetrahydrofolate + L-Serine (R00945, EC 2.1.2.1). Catalysed by glycine hydroxymethyltransferase: glyA (SAOUHSC_02354).
Hydroxypyruvate => D-Glycerate. D-Glycerate + NAD+ <=> Hydroxypyruvate + NADH + H+ (R01388, EC 1.1.1.26). Catalysed by glyoxylate reductase: SAOUHSC_00866.
Glycine => Ammonia. Glycine + Tetrahydrofolate + NAD+ <=> 5,10-Methylenetetrahydrofolate + Ammonia + CO2 + NADH + H+ (R01221, EC 1.4.1.27). Catalysed by glycine cleavage system P protein (glycine dehydrogenase) subunit 1: SAOUHSC_01633; glycine cleavage system P protein (glycine dehydrogenase) subunit 2: SAOUHSC_01632; dihydrolipoyl dehydrogenase: SAOUHSC_01043, SAOUHSC_01614; glycine cleavage system T protein (aminomethyltransferase): gcvT (SAOUHSC_01634); glycine cleavage system H protein: SAOUHSC_00836.
Acetyl-CoA + Oxaloacetate <=> Citrate. Citrate + CoA <=> Acetyl-CoA + H2O + Oxaloacetate (R00351, EC 2.3.3.1, 2.3.3.5). Catalysed by citrate synthase: SAOUHSC_01802.
Citrate <=> cis-Aconitate. Citrate <=> cis-Aconitate + H2O (R01325, EC 4.2.1.3). Catalysed by aconitate hydratase: SAOUHSC_01347.
cis-Aconitate <=> Isocitrate. Isocitrate <=> cis-Aconitate + H2O (R01900, EC 4.2.1.3). Catalysed by aconitate hydratase: SAOUHSC_01347.
Formate <=> CO2. Formate + NAD+ <=> H+ + CO2 + NADH (R00519, EC 1.17.1.9). Catalysed by formate dehydrogenase: SAOUHSC_00142; formate dehydrogenase major subunit: SAOUHSC_02582.
Glycolate <=> Glyoxylate. Glycolate + NAD+ <=> Glyoxylate + NADH + H+ (R00717, EC 1.1.1.26). Catalysed by glyoxylate reductase: SAOUHSC_00866.
L-Glutamate => L-Glutamine. ATP + L-Glutamate + Ammonia <=> ADP + Orthophosphate + L-Glutamine (R00253, EC 6.3.1.2). Catalysed by glutamine synthetase: SAOUHSC_01287.
D-Glycerate => 2-Phospho-D-glycerate. D-Glycerate + ATP <=> 2-Phospho-D-glycerate + ADP (R08572, EC 2.7.1.165). Catalysed by glycerate 2-kinase: SAOUHSC_00756, SAOUHSC_02723.
Acetate => Acetyl-CoA. ATP + Acetate + CoA <=> AMP + Diphosphate + Acetyl-CoA (R00235, EC 6.2.1.1). Catalysed by acetyl-CoA synthetase: SAOUHSC_01846, SAOUHSC_02929.

## Compounds on the reference map, across all species
Oxygen; CO2; Ammonia; Pyruvate; Acetyl-CoA; L-Glutamate; 2-Oxoglutarate; Hydrogen peroxide; Acetate; Oxaloacetate; Glycine; Succinate; Glyoxylate; L-Aspartate; Formate; L-Glutamine; L-Serine; Succinyl-CoA; Propanoyl-CoA; Glycerone phosphate; Butanoyl-CoA; (S)-Malate; Citrate; Glycolate; Hydroxypyruvate; 3-Phospho-D-glycerate; Oxalate; D-Glycerate; Glycolaldehyde; Isocitrate; Oxalyl-CoA; Acetoacetyl-CoA; cis-Aconitate; meso-Tartaric acid; 2-Phospho-D-glycerate; (S)-Methylmalonyl-CoA; Formyl-CoA; Crotonoyl-CoA; Pentanoyl-CoA; (R,R)-Tartaric acid; Dihydroxyfumarate; 2-Phosphoglycolate; 4-Hydroxy-2-oxoglutarate; 2-Hydroxy-3-oxopropanoate; D-Ribulose 1,5-bisphosphate; (R)-Methylmalonyl-CoA; Ethylene glycol; Mesaconate; 3-Ethylmalate; 3-Oxalomalate; 3-Propylmalate; Formyl phosphate; 2-Hydroxy-3-oxoadipate; 2-Hydroxy-3-oxosuccinate; trans-2,3-Epoxysuccinate; (R)-3-Hydroxybutanoyl-CoA; L-threo-3-Methylaspartate; L-Malyl-CoA; Iminoaspartate; L-erythro-3-Methylmalyl-CoA; 2-Methylfumaryl-CoA; N-Formylderivatives; (2S)-Ethylmalonyl-CoA; (2S)-Methylsuccinyl-CoA; D-erythro-3-Hydroxyaspartate; (2R)-Ethylmalonyl-CoA; D-Ribulose 1-phosphate

## Modules complete in this genome
Glycine cleavage system (M00621)

## Related pathways
Glycolysis / Gluconeogenesis; Citrate cycle (TCA cycle); Pentose phosphate pathway; Ascorbate and aldarate metabolism; Fatty acid degradation; Purine metabolism; Alanine, aspartate and glutamate metabolism; Glycine, serine and threonine metabolism; Cysteine and methionine metabolism; Pyruvate metabolism; Carbon fixation by Calvin cycle; Vitamin B6 metabolism; Nitrogen metabolism
